De Novo Triacylglycerol Biosynthesis TG(16:1(9Z)/22:5(7Z,10Z,13Z,16Z,19Z)/22:5(4Z,7Z,10Z,13Z,16Z)) (SMP0154675, PW156344)

Organism: Bos taurus
Category: Metabolite Pathway / Metabolic
Propagated by homology from SMP0021639

Summary
A triglyceride (TG, triacylglycerol, TAG, or triacylglyceride) is an ester derived from glycerol and three fatty acids. Triglycerides are the main constituents of body fat in humans and other animals, as well as vegetable fat. They are also present in the blood to enable the bidirectional transference of adipose fat and blood glucose from the liver, and are a major component of human skin oils. (Wikipedia) De novo biosynthesis of triglycerides is also known as the phosphatidic acid pathway, and it is mainly associated with the liver and adipose tissue. All membrane-localized enzymes are coloured dark green in the image. First, dihydroxyacetone phosphate (or glycerone phosphate) from glycolysis is used by the cytosolic enzyme glycerol-3-phosphate dehydrogenase [NAD(+)] to synthesize sn-glycerol 3-phosphate. Second, the mitochondrial outer membrane enzyme glycerol-3-phosphate acyltransferase esterifies an acyl-group to the sn-1 position of sn-glycerol 3-phosphate to form 1-acyl-sn-glycerol 3-phosphate (lysophosphatidic acid or LPA). The next three steps are localized to the endoplasmic reticulum membrane. The enzyme 1-acyl-sn-glycerol-3-phosphate acyltransferase converts LPA into phosphatidic acid (1,2-diacyl-sn-glycerol 3-phosphate) by esterifying an acyl-group to the sn-2 position of the glycerol backbone. Next, magnesium-dependent phosphatidate phosphatase catalyzes the conversion of phosphatidic acid into diacylglycerol. Last, the enzyme diacylglycerol O-acyltransferase synthesizes triacylglycerol from diacylglycerol and a fatty acyl-CoA.

Reactions among these elements
1. Dihydroxyacetone phosphate + NADH => Glycerol 3-phosphate + NAD; enzyme: Glycerol-3-phosphate dehydrogenase [NAD(+)], cytoplasmic (GPD1)
2. Palmitoleyl-CoA + Glycerol 3-phosphate => Coenzyme A + LysoPA(16:1(9Z)/0:0); enzyme: Glycerol-3-phosphate acyltransferase (GNPAT), glycerol-3-phosphate acyltransferase
3. LysoPA(16:1(9Z)/0:0) + Clupanodonoyl-CoA => Coenzyme A + PA(16:1(9Z)/22:5(7Z,10Z,13Z,16Z,19Z)); enzyme: 1-Acyl-sn-glycerol-3-phosphate acyltransferase (AGPAT1)
4. PA(16:1(9Z)/22:5(7Z,10Z,13Z,16Z,19Z)) + Water => DG(16:1(9Z)/22:5(7Z,10Z,13Z,16Z,19Z)/0:0) + Phosphate; enzyme: Phosphatidate phosphatase
5. DG(16:1(9Z)/22:5(7Z,10Z,13Z,16Z,19Z)/0:0) + Osbondoyl-CoA => TG(16:1(9Z)/22:5(7Z,10Z,13Z,16Z,19Z)/22:5(4Z,7Z,10Z,13Z,16Z)) + Coenzyme A; enzyme: Diacylglycerol O-acyltransferase

Proteins
Glycerol-3-phosphate dehydrogenase [NAD(+)], cytoplasmic (GPD1, Q5EA88)

Metabolites
Clupanodonoyl-CoA; Coenzyme A; DG(16:1(9Z)/22:5(7Z,10Z,13Z,16Z,19Z)/0:0); Dihydroxyacetone phosphate; Glycerol 3-phosphate; Hydrogen Ion; LysoPA(16:1(9Z)/0:0); NAD; NADH; Osbondoyl-CoA; PA(16:1(9Z)/22:5(7Z,10Z,13Z,16Z,19Z)); Palmitoleyl-CoA; Phosphate; TG(16:1(9Z)/22:5(7Z,10Z,13Z,16Z,19Z)/22:5(4Z,7Z,10Z,13Z,16Z)); Water

References
PMID 16305752, PMID 16276094, PMID 11860120, PMID 19393038, PMID 11827942, PMID 12077321